A KEGG organism pathway
Organism: Legionella pneumophila 2300/99 Alcoy (serogroup 1) (Prokaryotes > Bacteria > other Gammaproteobacteria > Legionella)
Derived from the reference map by orthology, which does not show that the pathway is active here.

## Reaction sequence 1
1) Phosphatidylethanolamine => Phosphatidyl-N-methylethanolamine. S-Adenosyl-L-methionine + Phosphatidylethanolamine <=> S-Adenosyl-L-homocysteine + Phosphatidyl-N-methylethanolamine (R02056, EC 2.1.1.17). Catalysed by phosphatidylethanolamine/phosphatidyl-N-methylethanolamine N-methyltransferase: lpa_03098.
2) Phosphatidyl-N-methylethanolamine => Phosphatidyl-N-dimethylethanolamine. S-Adenosyl-L-methionine + Phosphatidyl-N-methylethanolamine <=> S-Adenosyl-L-homocysteine + Phosphatidyl-N-dimethylethanolamine (R03424, EC 2.1.1.71). Catalysed by phosphatidylethanolamine/phosphatidyl-N-methylethanolamine N-methyltransferase: lpa_03098.
3) Phosphatidyl-N-dimethylethanolamine => Phosphatidylcholine. S-Adenosyl-L-methionine + Phosphatidyl-N-dimethylethanolamine <=> S-Adenosyl-L-homocysteine + Phosphatidylcholine (R01320, EC 2.1.1.71). Catalysed by phosphatidylethanolamine/phosphatidyl-N-methylethanolamine N-methyltransferase: lpa_03098.

## Reaction sequence 2
1) Phosphatidate => CDP-diacylglycerol. CTP + Phosphatidate <=> Diphosphate + CDP-diacylglycerol (R01799, EC 2.7.7.41). Catalysed by phosphatidate cytidylyltransferase: cdsA (lpa_00761).
2) CDP-diacylglycerol => Phosphatidylserine. CDP-diacylglycerol + L-Serine <=> CMP + Phosphatidylserine (R01800, EC 2.7.8.8). Catalysed by CDP-diacylglycerol---serine O-phosphatidyltransferase: lpa_00729.
3) Phosphatidylserine => Phosphatidylethanolamine. Phosphatidylserine <=> Phosphatidylethanolamine + CO2 (R02055, EC 4.1.1.65). Catalysed by phosphatidylserine decarboxylase: psd (lpa_04357).

## Further reactions
* sn-Glycero-3-phosphocholine => sn-Glycerol 3-phosphate + Choline. sn-Glycero-3-phosphocholine + H2O <=> Choline + sn-Glycerol 3-phosphate (R01030, EC 3.1.4.46). Catalysed by glycerophosphoryl diester phosphodiesterase: ugpQ (lpa_04353), lpa_03272.
* sn-Glycerol 3-phosphate <=> Glycerone phosphate. sn-Glycerol 3-phosphate + NAD+ <=> Glycerone phosphate + NADH + H+ (R00842, EC 1.1.1.94). Catalysed by glycerol-3-phosphate dehydrogenase (NAD(P)+): gpsA (lpa_03310).
* 1-Acyl-sn-glycerol 3-phosphate => Phosphatidate. Phosphatidate + CoA <=> 1-Acyl-sn-glycerol 3-phosphate + Acyl-CoA (R02241, EC 2.3.1.51). Catalysed by 1-acyl-sn-glycerol-3-phosphate acyltransferase: acd (lpa_00869), lpa_00934.
* sn-Glycerol 3-phosphate <=> Glycerone phosphate. sn-Glycerol 3-phosphate + NADP+ <=> Glycerone phosphate + NADPH + H+ (R00844, EC 1.1.1.94). Catalysed by glycerol-3-phosphate dehydrogenase (NAD(P)+): gpsA.
* sn-Glycerol 3-phosphate <=> Glycerone phosphate. sn-Glycerol 3-phosphate + FAD <=> Glycerone phosphate + FADH2 (R00848, EC 1.1.5.3). Catalysed by glycerol-3-phosphate dehydrogenase: glpA (lpa_02076).
* sn-Glycerol 3-phosphate => 1-Acyl-sn-glycerol 3-phosphate. Acyl phosphate + sn-Glycerol 3-phosphate <=> 1-Acyl-sn-glycerol 3-phosphate + Orthophosphate (R12241, EC 2.3.1.275). Catalysed by acyl phosphate:glycerol-3-phosphate acyltransferase: lpa_03373.
* sn-Glycero-3-phosphoethanolamine => Ethanolamine + sn-Glycerol 3-phosphate. sn-Glycero-3-phosphoethanolamine + H2O <=> Ethanolamine + sn-Glycerol 3-phosphate (R01470, EC 3.1.4.46). Catalysed by glycerophosphoryl diester phosphodiesterase: ugpQ, lpa_03272.
* 2-Acyl-sn-glycero-3-phosphoethanolamine => Phosphatidylethanolamine. Acyl-[acyl-carrier protein] + 2-Acyl-sn-glycero-3-phosphoethanolamine <=> Acyl-carrier protein + Phosphatidylethanolamine (R04864, EC 2.3.1.40). Catalysed by acyl-[acyl-carrier-protein]-phospholipid O-acyltransferase / long-chain-fatty-acid--[acyl-carrier-protein] ligase: lpa_00938.
* CDP-diacylglycerol => Phosphatidylglycerophosphate. CDP-diacylglycerol + sn-Glycerol 3-phosphate <=> CMP + Phosphatidylglycerophosphate (R01801, EC 2.7.8.5). Catalysed by CDP-diacylglycerol---glycerol-3-phosphate 3-phosphatidyltransferase: lpa_03285.
* Phosphatidylglycerophosphate => Phosphatidylglycerol. Phosphatidylglycerophosphate + H2O <=> Phosphatidylglycerol + Orthophosphate (R02029, EC 3.1.3.27). Catalysed by phosphatidylglycerophosphatase A: pgpA (lpa_01129).
* CDP-diacylglycerol + Phosphatidylglycerol => Cardiolipin. Phosphatidylglycerol + CDP-diacylglycerol <=> Cardiolipin + CMP (R02030, EC 2.7.8.41). Catalysed by cardiolipin synthase (CMP-forming): pgsA (lpa_04072).
* Phosphatidylglycerol => Cardiolipin. 2 Phosphatidylglycerol <=> Cardiolipin + Glycerol (R07390, EC 2.7.8.-). Catalysed by cardiolipin synthase A/B: lpa_02723.
* CDP-diacylglycerol => Phosphatidylcholine. CDP-diacylglycerol + Choline <=> CMP + Phosphatidylcholine (R05794, EC 2.7.8.24). Catalysed by phosphatidylcholine synthase: lidK (lpa_02301).

The pathway described above: Glycerophospholipid metabolism - Legionella pneumophila 2300/99 Alcoy (serogroup 1)
KEGG pathway lpa00564
Class: Metabolism > Lipid metabolism

## Modules complete in this genome
* Phosphatidylcholine (PC) biosynthesis, PE => PC (M00091)
* Phosphatidylethanolamine (PE) biosynthesis, PA => PS => PE (M00093)
